Transport [c, erm] in Saccharomyces cerevisiae S288C
Subsystem of Model Exported from COBRA Toolbox (hongzhonglu/yeast_GEM_multi_omics_analysis), a genome-scale metabolic model of Saccharomyces cerevisiae S288C. It holds 72 reactions and 3 genes.

reaction | equation | compartment | EC | gene rule | PMID
r_3508: laurate transport, cytoplasm-ER membrane | laurate (s_1065) ⇌ laurate (s_2832) | cytoplasm | - | - | -
r_3509: myristate transport, cytoplasm-ER membrane | myristate (s_1161) ⇌ myristate (s_2835) | cytoplasm | - | - | -
r_3510: palmitate transport, cytoplasm-ER membrane | palmitate (s_1286) ⇌ palmitate (s_2836) | cytoplasm | - | - | -
r_3511: palmitoleate transport, cytoplasm-ER membrane | palmitoleate (s_1293) ⇌ palmitoleate (s_2837) | cytoplasm | - | - | -
r_3512: stearate transport, cytoplasm-ER membrane | stearate (s_1449) ⇌ stearate (s_2838) | cytoplasm | - | - | -
r_3513: oleate transport, cytoplasm-ER membrane | oleate (s_1260) ⇌ oleate (s_2839) | cytoplasm | - | - | -
r_3514: malonyl-CoA transport, cytoplasm-ER membrane | malonyl-CoA (s_1101) ⇌ malonyl-CoA (s_2782) | cytoplasm | - | - | -
r_3515: lauroyl-CoA transport, cytoplasm-ER membrane | lauroyl-CoA (s_1073) ⇌ lauroyl-CoA (s_2781) | cytoplasm | - | - | -
r_3516: myristoyl-CoA transport, cytoplasm-ER membrane | myristoyl-CoA (s_1176) ⇌ myristoyl-CoA (s_2787) | cytoplasm | - | - | -
r_3517: palmitoyl-CoA transport, cytoplasm-ER membrane | palmitoyl-CoA (s_1302) ⇌ palmitoyl-CoA (s_2789) | cytoplasm | - | - | -
r_3518: palmitoleoyl-CoA transport, cytoplasm-ER membrane | palmitoleoyl-CoA(4-) (s_2877) ⇌ palmitoleoyl-CoA(4-) (s_2819) | cytoplasm | - | - | -
r_3519: stearoyl-CoA transport, cytoplasm-ER membrane | stearoyl-CoA (s_1454) ⇌ stearoyl-CoA (s_2791) | cytoplasm | - | - | -
r_3520: oleoyl-CoA transport, cytoplasm-ER membrane | oleoyl-CoA (s_1262) ⇌ oleoyl-CoA (s_2821) | cytoplasm | - | - | -
r_3521: icosanoyl-CoA transport, cytoplasm-ER membrane | icosanoyl-CoA (s_2878) ⇌ icosanoyl-CoA (s_2793) | cytoplasm | - | - | -
r_3522: docosanoyl-CoA transport, cytoplasm-ER membrane | docosanoyl-CoA (s_2880) ⇌ docosanoyl-CoA (s_2795) | cytoplasm | - | - | -
r_3523: tetracosanoyl-CoA transport, cytoplasm-ER membrane | tetracosanoyl-CoA (s_1479) ⇌ tetracosanoyl-CoA (s_2797) | cytoplasm | - | - | -
r_3524: hexacosanoyl-CoA transport, cytoplasm-ER membrane | hexacosanoyl-CoA (s_0816) ⇌ hexacosanoyl-CoA (s_2816) | cytoplasm | - | - | -
r_3525: H+ transport, cytoplasm-ER membrane | H+ (s_0794) ⇌ H+ (s_2783) | cytoplasm | - | - | -
r_3526: H2O transport, cytoplasm-ER membrane | H2O (s_0803) ⇌ H2O (s_2808) | cytoplasm | - | AQY2 or AQY1 | -
r_3527: CO2 transport, cytoplasm-ER membrane | CO2 (s_0456) ⇌ CO2 (s_2784) | cytoplasm | - | - | -
r_3528: coenzyme A transport, cytoplasm-ER membrane | CoA (s_0529) ⇌ CoA (s_2785) | cytoplasm | - | - | -
r_3529: NADPH transport, cytoplasm-ER membrane | NADPH (s_1212) ⇌ NADPH (s_2799) | cytoplasm | - | - | -
r_3530: NADP(+) transport, cytoplasm-ER membrane | NADP(+) (s_1207) ⇌ NADP(+) (s_2800) | cytoplasm | - | - | -
r_3531: O2 transport, cytoplasm-ER membrane | oxygen (s_1275) ⇌ oxygen (s_2817) | cytoplasm | - | - | -
r_3532: NADH transport, cytoplasm-ER membrane | NADH (s_1203) ⇌ NADH (s_2818) | cytoplasm | - | - | -
r_3533: NAD transport, cytoplasm-ER membrane | NAD (s_1198) ⇌ NAD (s_2820) | cytoplasm | - | - | -
r_3534: glycerol 3-phosphate transport, cytoplasm-ER membrane | glycerol 3-phosphate (s_0767) ⇌ glycerol 3-phosphate (s_2934) | cytoplasm | - | - | -
r_3535: dihydroxyacetone phosphate transport, cytoplasm-ER membrane | dihydroxyacetone phosphate (s_0629) ⇌ dihydroxyacetone phosphate (s_2939) | cytoplasm | - | - | -
r_3536: diphosphate transport, cytoplasm-ER membrane | diphosphate (s_0633) ⇌ diphosphate (s_2834) | cytoplasm | - | - | -
r_3537: phosphate transport, cytoplasm-ER membrane | phosphate (s_1322) ⇌ phosphate (s_2966) | cytoplasm | - | - | -
r_3538: CTP transport, cytoplasm-ER membrane | CTP (s_0539) ⇌ CTP (s_3083) | cytoplasm | - | - | -
r_3539: CDP transport, cytoplasm-ER membrane | CDP (s_0467) ⇌ CDP (s_3215) | cytoplasm | - | - | -
r_3540: CMP transport, cytoplasm-ER membrane | CMP (s_0526) ⇌ CMP (s_3108) | cytoplasm | - | - | -
r_3541: CDP-ethanolamine transport, cytoplasm-ER membrane | CDP-ethanolamine (s_0474) ⇌ CDP-ethanolamine (s_3216) | cytoplasm | - | - | -
r_3542: CDP-choline transport, cytoplasm-ER membrane | CDP-choline (s_0469) ⇌ CDP-choline (s_3217) | cytoplasm | - | - | -
r_3543: ATP transport, cytoplasm-ER membrane | ATP (s_0434) ⇌ ATP (s_2831) | cytoplasm | - | - | -
r_3544: AMP transport, cytoplasm-ER membrane | AMP (s_0423) ⇌ AMP (s_2833) | cytoplasm | - | - | -
r_3545: L-serine transport, cytoplasm-ER membrane | L-serine (s_1039) ⇌ L-serine (s_3107) | cytoplasm | - | GAP1 | -
r_3546: myo-inositol transport, cytoplasm-ER membrane | myo-inositol (s_1153) ⇌ myo-inositol (s_3117) | cytoplasm | - | - | -
r_3547: S-adenosyl-L-methionine transport, cytoplasm-ER membrane | S-adenosyl-L-methionine (s_1416) ⇌ S-adenosyl-L-methionine (s_3182) | cytoplasm | - | - | -
r_3548: S-adenosyl-L-homocysteine transport, cytoplasm-ER membrane | S-adenosyl-L-homocysteine (s_1413) ⇌ S-adenosyl-L-homocysteine (s_3183) | cytoplasm | - | - | -
r_3549: episterol transport, cytoplasm-ER membrane | episterol (s_0657) ⇌ episterol (s_3432) | cytoplasm | - | - | -
r_3550: fecosterol transport, cytoplasm-ER membrane | fecosterol (s_0700) ⇌ fecosterol (s_3435) | cytoplasm | - | - | -
r_3551: lanosterol transport, cytoplasm-ER membrane | lanosterol (s_1059) ⇌ lanosterol (s_3438) | cytoplasm | - | - | -
r_3552: ergosterol transport, cytoplasm-ER membrane | ergosterol (s_0666) ⇌ ergosterol (s_3441) | cytoplasm | - | - | -
r_3553: zymosterol transport, cytoplasm-ER membrane | zymosterol (s_1569) ⇌ zymosterol (s_3444) | cytoplasm | - | - | -
r_3554: diglyceride (1-16:0, 2-16:1) transport, cytoplasm-ER membrane | diglyceride (1-16:0, 2-16:1) (s_3497) ⇌ diglyceride (1-16:0, 2-16:1) (s_2967) | cytoplasm | - | - | -
r_3555: diglyceride (1-16:1, 2-16:1) transport, cytoplasm-ER membrane | diglyceride (1-16:1, 2-16:1) (s_3500) ⇌ diglyceride (1-16:1, 2-16:1) (s_2969) | cytoplasm | - | - | -
r_3556: diglyceride (1-18:0, 2-16:1) transport, cytoplasm-ER membrane | diglyceride (1-18:0, 2-16:1) (s_3502) ⇌ diglyceride (1-18:0, 2-16:1) (s_2971) | cytoplasm | - | - | -
r_3557: diglyceride (1-18:1, 2-16:1) transport, cytoplasm-ER membrane | diglyceride (1-18:1, 2-16:1) (s_3504) ⇌ diglyceride (1-18:1, 2-16:1) (s_2973) | cytoplasm | - | - | -
r_3558: diglyceride (1-16:0, 2-18:1) transport, cytoplasm-ER membrane | diglyceride (1-16:0, 2-18:1) (s_3506) ⇌ diglyceride (1-16:0, 2-18:1) (s_2968) | cytoplasm | - | - | -
r_3559: diglyceride (1-16:1, 2-18:1) transport, cytoplasm-ER membrane | diglyceride (1-16:1, 2-18:1) (s_3508) ⇌ diglyceride (1-16:1, 2-18:1) (s_2970) | cytoplasm | - | - | -
r_3560: diglyceride (1-18:0, 2-18:1) transport, cytoplasm-ER membrane | diglyceride (1-18:0, 2-18:1) (s_3510) ⇌ diglyceride (1-18:0, 2-18:1) (s_2972) | cytoplasm | - | - | -
r_3561: diglyceride (1-18:1, 2-18:1) transport, cytoplasm-ER membrane | diglyceride (1-18:1, 2-18:1) (s_3512) ⇌ diglyceride (1-18:1, 2-18:1) (s_2974) | cytoplasm | - | - | -
r_3562: 1-phosphatidyl-1D-myo-inositol (1-16:0, 2-16:1) transport, cytoplasm-ER membrane | 1-phosphatidyl-1D-myo-inositol (1-16:0, 2-16:1) (s_3545) ⇌ 1-phosphatidyl-1D-myo-inositol (1-16:0, 2-16:1) (s_3118) | cytoplasm | - | - | -
r_3563: 1-phosphatidyl-1D-myo-inositol (1-16:1, 2-16:1) transport, cytoplasm-ER membrane | 1-phosphatidyl-1D-myo-inositol (1-16:1, 2-16:1) (s_3547) ⇌ 1-phosphatidyl-1D-myo-inositol (1-16:1, 2-16:1) (s_3119) | cytoplasm | - | - | -
r_3564: 1-phosphatidyl-1D-myo-inositol (1-18:0, 2-16:1) transport, cytoplasm-ER membrane | 1-phosphatidyl-1D-myo-inositol (1-18:0, 2-16:1) (s_3549) ⇌ 1-phosphatidyl-1D-myo-inositol (1-18:0, 2-16:1) (s_3120) | cytoplasm | - | - | -
r_3565: 1-phosphatidyl-1D-myo-inositol (1-18:1, 2-16:1) transport, cytoplasm-ER membrane | 1-phosphatidyl-1D-myo-inositol (1-18:1, 2-16:1) (s_3551) ⇌ 1-phosphatidyl-1D-myo-inositol (1-18:1, 2-16:1) (s_3121) | cytoplasm | - | - | -
r_3566: 1-phosphatidyl-1D-myo-inositol (1-16:0, 2-18:1) transport, cytoplasm-ER membrane | 1-phosphatidyl-1D-myo-inositol (1-16:0, 2-18:1) (s_3553) ⇌ 1-phosphatidyl-1D-myo-inositol (1-16:0, 2-18:1) (s_3122) | cytoplasm | - | - | -
r_3567: 1-phosphatidyl-1D-myo-inositol (1-16:1, 2-18:1) transport, cytoplasm-ER membrane | 1-phosphatidyl-1D-myo-inositol (1-16:1, 2-18:1) (s_3555) ⇌ 1-phosphatidyl-1D-myo-inositol (1-16:1, 2-18:1) (s_3123) | cytoplasm | - | - | -
r_3568: 1-phosphatidyl-1D-myo-inositol (1-18:0, 2-18:1) transport, cytoplasm-ER membrane | 1-phosphatidyl-1D-myo-inositol (1-18:0, 2-18:1) (s_3557) ⇌ 1-phosphatidyl-1D-myo-inositol (1-18:0, 2-18:1) (s_3124) | cytoplasm | - | - | -
r_3569: 1-phosphatidyl-1D-myo-inositol (1-18:1, 2-18:1) transport, cytoplasm-ER membrane | 1-phosphatidyl-1D-myo-inositol (1-18:1, 2-18:1) (s_3559) ⇌ 1-phosphatidyl-1D-myo-inositol (1-18:1, 2-18:1) (s_3125) | cytoplasm | - | - | -
r_3570: sn-glycero-3-phosphocholine transport, ER membrane-cytoplasm | sn-glycero-3-phosphocholine (s_3447) ⇌ sn-glycero-3-phosphocholine (s_1433) | cytoplasm | - | - | -
r_3973: ergosterol ester transport, ER membrane-cytoplasm | ergosterol ester backbone (s_3709) ⇌ ergosterol ester backbone (s_0672) | cytoplasm | - | - | -
r_3987: phosphatidyl-L-serine transport, ER membrane-cytoplasm | phosphatidyl-L-serine backbone (s_3710) ⇌ phosphatidyl-L-serine backbone (s_1337) | cytoplasm | - | - | -
r_3996: phosphatidylcholine transport, ER membrane-cytoplasm | phosphatidylcholine backbone (s_3711) ⇌ phosphatidylcholine backbone (s_1346) | cytoplasm | - | - | -
r_4005: phosphatidylethanolamine transport, ER membrane-cytoplasm | phosphatidylethanolamine backbone (s_3712) ⇌ phosphatidylethanolamine backbone (s_1351) | cytoplasm | - | - | -
r_4038: triglyceride transport, ER membrane-cytoplasm | triglyceride backbone (s_3713) ⇌ triglyceride backbone (s_1524) | cytoplasm | - | - | -
r_4057: phosphatidate transport | phosphatidate backbone (s_3730) → phosphatidate backbone (s_3731) | cytoplasm | - | - | -
r_4058: diglyceride transport | diglyceride backbone (s_3732) → diglyceride backbone (s_3733) | cytoplasm | - | - | -
r_4059: sn-2-acyl-1-lysophosphatidylinositol transport | sn-2-acyl-1-lysophosphatidylinositol backbone (s_3734) → sn-2-acyl-1-lysophosphatidylinositol backbone (s_3735) | cytoplasm | - | - | -
r_4624: ATP transport | ATP (s_0434) + ADP (s_3987) ⇌ ADP (s_0394) + ATP (s_2831) | cytoplasm | - | - | -